Methionine and cysteine metabolism in Lactobacillus oris F0423
Subsystem of AGORA 1.03 Lactobacillus oris F0423, a genome-scale metabolic model of Lactobacillus oris F0423. It holds 16 reactions and 17 genes.

reaction | equation | compartment | EC | gene rule | PMID
Methyltransferase | 5 Methyltetrahydropteroyltri L glutamate + S-Adenosyl-L-homocysteine + H+ ⇌ S-Adenosyl-L-methionine + Tetrahydropteroyltri L glutamate | cytosol | - | g.28499.CDS.983 | -
Adenosylhomocysteinase | S-Adenosyl-L-homocysteine + H2O ⇌ Adenosine + L-homocysteine | cytosol | - | g.28499.CDS.1796 | -
Cystathionine Beta-Synthase | L-homocysteine + L-serine → L-cystathionine + H2O | cytosol | 4.2.1.22 | - | -
Cystathionine G-Lyase | L-cystathionine + H2O → 2-Oxobutanoate + L-cysteine + Ammonium | cytosol | 4.4.1.1 | - | -
cysteine synthase (Thiosulfate) | O-Acetyl-L-serine + Reduced thioredoxin + thiosulfate(2-) ⇌ acetate + L-cysteine + H+ + Sulfite + Oxidized thioredoxin | cytosol | - | 944562.4.peg.148 | -
5 methyltetrahydropteroyltriglutamate homocysteine S methyltransferase | 5 Methyltetrahydropteroyltri L glutamate + L-homocysteine → L-methionine + Tetrahydropteroyltri L glutamate | cytosol | - | 944562.4.peg.1458 | -
Methionine Adenosyltransferase | ATP + H2O + L-methionine → S-Adenosyl-L-methionine + phosphate + Diphosphate | cytosol | 2.5.1.6 | g.28499.CDS.210 | -
S-adenosylhomocysteine nucleosidase reversible | S-Adenosyl-L-homocysteine + H2O ⇌ Adenine + S-Ribosyl-L-homocysteine | cytosol | 3.2.2.9 | g.28499.CDS.556 and g.28499.CDS.556 | -
ribosylhomocysteinase | H2O + S-Ribosyl-L-homocysteine → L-homocysteine + D-ribose | cytosol | - | - | -
S-ribosylhomocysteine cleavage enzyme | S-Ribosyl-L-homocysteine → 4,5-dihydroxy-2,3-pentanedione + L-homocysteine | cytosol | 4.4.1.21 | - | -
homoserine O-succinyltransferase | L-homoserine + Succinyl-CoA → CoA + O-Succinyl-L-homoserine | cytosol | 2.3.1.46 | 944562.4.peg.149 | -
3-Mercaptolactate:NAD+ Oxidoreductase | 3-Mercaptolactate + NAD+ ⇌ H+ + 3-mercaptopyruvate + NADH | cytosol | - | g.28499.CDS.1737 or g.28499.CDS.1020 or g.28499.CDS.1413 or g.28499.CDS.415 or g.28499.CDS.1673 or g.28499.CDS.193 or g.28499.CDS.822 | -
Serine acetyltransferase (EC 2.3.1.30) | Acetyl-CoA + L-serine → O-Acetyl-L-serine + CoA | cytosol | - | - | -
cysteine synthase | O-Acetyl-L-serine + Hydrogen sulfide → acetate + L-cysteine + H+ | cytosol | 2.5.1.47, 2.5.1.65 | 944562.4.peg.148 | -
2-keto-4-methylthiobutyrate transamination | 2-keto-4-methylthiobutyrate + L-glutamate(1-) → 2-Oxoglutarate + L-methionine | cytosol | 2.6.1.5, 2.6.1.57 | g.28499.CDS.1645 | -
L-Serine Ammonia-Lyase Ec:4.3.1.17 | L-serine → Ammonium + pyruvate | cytosol | - | g.28499.CDS.1548 and g.28499.CDS.1460 | -